A KEGG organism pathway
Organism: Brucella abortus S19 (Prokaryotes > Bacteria > Alphaproteobacteria > Brucella)
Genes are placed on KEGG's reference pathway by orthology. The organism may not use every step.

## Reaction sequence 1
Step 1: Pyruvate + Thiamin diphosphate => 2-(alpha-Hydroxyethyl)thiamine diphosphate. Pyruvate + Thiamin diphosphate <=> 2-(alpha-Hydroxyethyl)thiamine diphosphate + CO2 (R00014, EC 1.2.4.1). Catalysed by pyruvate dehydrogenase E1 component subunit alpha: BAbS19_I10700; pyruvate dehydrogenase E1 component subunit beta: BAbS19_I10690.
Step 2: 2-(alpha-Hydroxyethyl)thiamine diphosphate + Enzyme N6-(lipoyl)lysine <=> [Dihydrolipoyllysine-residue acetyltransferase] S-acetyldihydrolipoyllysine + Thiamin diphosphate (R03270, EC 1.2.4.1). Catalysed by pyruvate dehydrogenase E1 component subunit alpha: BAbS19_I10700; pyruvate dehydrogenase E1 component subunit beta: BAbS19_I10690.
Step 3: [Dihydrolipoyllysine-residue acetyltransferase] S-acetyldihydrolipoyllysine <=> Acetyl-CoA + Enzyme N6-(dihydrolipoyl)lysine. Acetyl-CoA + Enzyme N6-(dihydrolipoyl)lysine <=> CoA + [Dihydrolipoyllysine-residue acetyltransferase] S-acetyldihydrolipoyllysine (R02569, EC 2.3.1.12). Catalysed by pyruvate dehydrogenase E2 component (dihydrolipoyllysine-residue acetyltransferase): BAbS19_I10680, BAbS19_II00310.
Alternative to steps 1-3: Pyruvate => Acetyl-CoA. Pyruvate + CoA + NAD+ <=> Acetyl-CoA + CO2 + NADH + H+ (R00209, EC 1.2.1.104). Catalysed by pyruvate dehydrogenase E1 component subunit alpha: BAbS19_I10700; pyruvate dehydrogenase E1 component subunit beta: BAbS19_I10690; dihydrolipoyl dehydrogenase: BAbS19_I10670, BAbS19_I17990, BAbS19_II06640; pyruvate dehydrogenase E2 component (dihydrolipoyllysine-residue acetyltransferase): BAbS19_I10680, BAbS19_II00310.
Step 4: Enzyme N6-(dihydrolipoyl)lysine <=> Enzyme N6-(lipoyl)lysine. Enzyme N6-(dihydrolipoyl)lysine + NAD+ <=> Enzyme N6-(lipoyl)lysine + NADH + H+ (R07618, EC 1.8.1.4). Catalysed by dihydrolipoyl dehydrogenase: BAbS19_I10670, BAbS19_I17990, BAbS19_II06640.

## Reaction sequence 2
Step 1: (S)-Malate <=> Pyruvate + CO2. (S)-Malate + NADP+ <=> Pyruvate + CO2 + NADPH + H+ (R00216, EC 1.1.1.40). Catalysed by malate dehydrogenase (oxaloacetate-decarboxylating)(NADP+): BAbS19_I01360, BAbS19_I01370, BAbS19_I09620.
Step 2: Pyruvate <=> Phosphoenolpyruvate. ATP + Pyruvate + Orthophosphate <=> AMP + Phosphoenolpyruvate + Diphosphate (R00206, EC 2.7.9.1). Catalysed by pyruvate, orthophosphate dikinase: BAbS19_I04890.

## Further reactions
Acetyl phosphate <=> Acetate. ATP + Acetate <=> ADP + Acetyl phosphate (R00315, EC 2.7.2.1). Catalysed by acetate kinase: BAbS19_II07730.
Oxaloacetate <=> (S)-Malate. (S)-Malate + NAD+ <=> Oxaloacetate + NADH + H+ (R00342, EC 1.1.1.37). Catalysed by malate dehydrogenase: BAbS19_I18080.
Phosphoenolpyruvate => Pyruvate. ATP + Pyruvate <=> ADP + Phosphoenolpyruvate (R00200, EC 2.7.1.40). Catalysed by pyruvate kinase: BAbS19_I16460.
Acetate <=> Acetyl adenylate. ATP + Acetate <=> Diphosphate + Acetyl adenylate (R00316, EC 6.2.1.1). Catalysed by acetyl-CoA synthetase: BAbS19_I17000, BAbS19_II07300.
Acetyl adenylate <=> Acetyl-CoA. Acetyl adenylate + CoA <=> AMP + Acetyl-CoA (R00236, EC 6.2.1.1). Catalysed by acetyl-CoA synthetase: BAbS19_I17000, BAbS19_II07300.
Acetyl-CoA => Acetoacetyl-CoA. 2 Acetyl-CoA <=> CoA + Acetoacetyl-CoA (R00238, EC 2.3.1.9). Catalysed by acetyl-CoA C-acetyltransferase: BAbS19_I16650, BAbS19_II04180, BAbS19_II07320.
Acetyl-CoA => (S)-Malate. (S)-Malate + CoA <=> Acetyl-CoA + H2O + Glyoxylate (R00472, EC 2.3.3.9). Catalysed by malate synthase: BAbS19_I15560.
Pyruvate => Oxaloacetate. ATP + Pyruvate + HCO3- <=> ADP + Orthophosphate + Oxaloacetate (R00344, EC 6.4.1.1). Catalysed by pyruvate carboxylase: BAbS19_I16740.
Acetate <=> Acetyl-CoA. Succinyl-CoA + Acetate <=> Acetyl-CoA + Succinate (R10343, EC 2.8.3.18). Catalysed by succinyl-CoA:acetate CoA-transferase: BAbS19_I09990.
Acetyl-CoA => Malonyl-CoA. ATP + Acetyl-CoA + HCO3- <=> ADP + Orthophosphate + Malonyl-CoA (R00742, EC 6.4.1.2). Catalysed by acetyl-CoA carboxylase, biotin carboxylase subunit: BAbS19_I08640; acetyl-CoA carboxylase carboxyl transferase subunit alpha: BAbS19_I19040; acetyl-CoA carboxylase carboxyl transferase subunit beta: BAbS19_I19720; acetyl-CoA carboxylase biotin carboxyl carrier protein: BAbS19_I08650.
Acetyl-CoA <=> Acetate. Acetyl-CoA + Propanoate <=> Acetate + Propanoyl-CoA (R00928, EC 2.8.3.1). Catalysed by propionate CoA-transferase: BAbS19_I19180.
Acetyl-CoA => alpha-Isopropylmalate. alpha-Isopropylmalate + CoA <=> Acetyl-CoA + 3-Methyl-2-oxobutanoic acid + H2O (R01213, EC 2.3.3.13). Catalysed by 2-isopropylmalate synthase: BAbS19_I06540, BAbS19_I14800.
(R)-Lactate => Pyruvate. (R)-Lactate + 2 Ferricytochrome c <=> Pyruvate + 2 Ferrocytochrome c + 2 H+ (R00197, EC 1.1.2.4). Catalysed by D-lactate dehydrogenase (cytochrome): BAbS19_I13360.
Oxaloacetate <=> Phosphoenolpyruvate. ATP + Oxaloacetate <=> ADP + Phosphoenolpyruvate + CO2 (R00341, EC 4.1.1.49). Catalysed by phosphoenolpyruvate carboxykinase (ATP): BAbS19_I19580.
Phosphoenolpyruvate => Pyruvate. Nucleoside triphosphate + Pyruvate <=> NDP + Phosphoenolpyruvate (R02320, EC 2.7.1.40). Catalysed by pyruvate kinase: BAbS19_I16460.
(S)-Malate <=> Fumarate. (S)-Malate <=> Fumarate + H2O (R01082, EC 4.2.1.2). Catalysed by fumarate hydratase, class I: BAbS19_I09120; fumarate hydratase, class II: BAbS19_II01770.
(S)-Lactate => Pyruvate. (S)-Lactate + 2 Ferricytochrome c <=> Pyruvate + 2 Ferrocytochrome c + 2 H+ (R00196, EC 1.1.2.3). Catalysed by L-lactate dehydrogenase (cytochrome): BAbS19_II02990.
Acetaldehyde <=> Acetate. Acetaldehyde + NAD+ + H2O <=> Acetate + NADH + H+ (R00710, EC 1.2.1.3). Catalysed by aldehyde dehydrogenase (NAD+): BAbS19_II05330, BAbS19_II09050.
Ethanol <=> Acetaldehyde. Ethanol + NAD+ <=> Acetaldehyde + NADH + H+ (R00754, EC 1.1.1.1). Catalysed by S-(hydroxymethyl)glutathione dehydrogenase / alcohol dehydrogenase: BAbS19_I01220; alcohol dehydrogenase, propanol-preferring: BAbS19_I01920.
(R)-S-Lactoylglutathione => (R)-Lactate. (R)-S-Lactoylglutathione + H2O <=> Glutathione + (R)-Lactate (R01736, EC 3.1.2.6). Catalysed by hydroxyacylglutathione hydrolase: BAbS19_I14320, BAbS19_I18160.
(R)-Lactaldehyde <=> Methylglyoxal. (R)-Lactaldehyde + NAD+ <=> Methylglyoxal + NADH + H+ (R02527, EC 1.1.1.79). Catalysed by glyoxylate/hydroxypyruvate reductase: BAbS19_I00050.
(R)-S-Lactoylglutathione <=> Methylglyoxal. (R)-S-Lactoylglutathione <=> Glutathione + Methylglyoxal (R02530, EC 4.4.1.5). Catalysed by lactoylglutathione lyase: BAbS19_I00510, BAbS19_I12000.

## Compounds on the reference map, across all species
Pyruvate; Acetyl-CoA; Acetate; Oxaloacetate; Succinate; Formate; Thiamin diphosphate; Phosphoenolpyruvate; Malonyl-CoA; Acetaldehyde; Fumarate; (S)-Malate; (S)-Lactate; Acetyl phosphate; (R)-Lactate; Acetoacetyl-CoA; (S)-Lactaldehyde; Ethanol; Methylglyoxal; (R)-Lactaldehyde; (R)-2-Hydroxybutane-1,2,4-tricarboxylate; (R)-2-Ethylmalate; alpha-Isopropylmalate; Acetylenedicarboxylate; (R)-S-Lactoylglutathione; 2-Hydroxyethylenedicarboxylate; 2-(alpha-Hydroxyethyl)thiamine diphosphate; Acetyl adenylate; 2-Propylmalate; Enzyme N6-(lipoyl)lysine; Enzyme N6-(dihydrolipoyl)lysine; [Dihydrolipoyllysine-residue acetyltransferase] S-acetyldihydrolipoyllysine

Name of this pathway: Pyruvate metabolism - Brucella abortus S19
KEGG pathway bmc00620
Class: Metabolism > Carbohydrate metabolism

## Modules complete in this genome
Pyruvate oxidation, pyruvate => acetyl-CoA (M00307)
CAM (Crassulacean acid metabolism), light (M00169)

## Related pathways
Glycolysis / Gluconeogenesis; Citrate cycle (TCA cycle); Fatty acid biosynthesis; Alanine, aspartate and glutamate metabolism; Glycine, serine and threonine metabolism; Valine, leucine and isoleucine biosynthesis; Lysine biosynthesis; Glyoxylate and dicarboxylate metabolism; Propanoate metabolism; Butanoate metabolism; Nicotinate and nicotinamide metabolism
